Pyruvate metabolism in Homo sapiens
Subsystem of blankName (saracardoso/Metabolic_Models), a genome-scale metabolic model of Homo sapiens. It holds 33 reactions and 47 genes.

- acetaldehyde + H2O + NAD+ -> acetate + 2 H+ + NADH in the cytosol. MAR01568 (EC 1.2.1.4, 1.2.1.5), encoded by ALDH3B1 or ALDH3A1 or ALDH3B2 or ALDH1A3. PMID 11790142, 2060039, 2549038, 4387261, 8155713, 8328987. Closed in the default model.
- malate + NAD+ -> CO2 + NADH + pyruvate in the mitochondria. MAR04087 (EC 1.1.1.38, 1.1.1.39), encoded by ME2 or ME3. PMID 15989682, 16171388, 4407365, 4778267, 7757881, 8106447. Closed in the default model.
- ATP + HCO3- + pyruvate -> ADP + H+ + OAA + Pi in the mitochondria. MAR04143 (EC 6.4.1.1), encoded by PC. PMID 12437512, 7918683.
- GTP + OAA -> CO2 + GDP + PEP in the mitochondria. MAR04103 (EC 4.1.1.32), encoded by PCK2. PMID 11851336, 14505680, 728402, 8325643, 8645161. Closed in the default model.
- H+ + NADH + pyruvate <-> L-lactate + NAD+ in the mitochondria. MAR04280 (EC 1.1.1.27), encoded by LDHB or LDHA or UEVLD or LDHC or LDHAL6A or LDHAL6B. PMID 12042361, 17045662, 7449128, 9927705, 18253497.
- malate + NADP+ -> CO2 + NADPH + pyruvate in the cytosol. MAR04089 (EC 1.1.1.38, 1.1.1.40), encoded by RWDD2A or ME1. PMID 15989682, 16171388, 1935931, 4407365, 4778267, 7757881, 8106447. Closed in the default model.
- D-lactate + NAD+ <-> H+ + NADH + pyruvate in the cytosol. MAR08512 (EC 1.1.2.4), encoded by LDHD.
- malate + NADP+ -> CO2 + NADPH + pyruvate in the mitochondria. MAR04091 (EC 1.1.1.38, 1.1.1.40), encoded by ME2 or ME3. PMID 15989682, 16171388, 1935931, 4407365, 4778267, 7757881, 8106447. Closed in the default model.
- acetyl-CoA + H2O -> acetate + CoA + H+ in the cytosol. MAR04093 (EC 3.1.2.1), encoded by ACOT12. PMID 11322891, 12545200, 16951743, 34392, 6151837, 7696329. Closed in the default model.
- acetyl-CoA + H2O -> acetate + CoA + H+ in the mitochondria. MAR04095 (EC 3.1.2.1), encoded by ACOT12. PMID 11322891, 12545200, 16951743, 34392, 6151837, 7696329. Closed in the default model.
- GTP + OAA -> CO2 + GDP + PEP in the cytosol. MAR04101 (EC 4.1.1.32), encoded by PCK1. PMID 11851336, 14505680, 728402, 8325643, 8645161.
- CDP + H+ + PEP -> CTP + pyruvate in the cytosol. MAR04193 (EC 2.7.1.40), encoded by PKM or PKLR. PMID 1009117, 7154942. Closed in the default model.
- acetone + H+ + NADPH + O2 -> H2O + hydroxyacetone + NADP+ in the cytosol. MAR08498, encoded by CYP2E1. Closed in the default model.
- H+ + hydroxyacetone + NADPH + O2 -> 2 H2O + methylglyoxal + NADP+ in the cytosol. MAR08499, encoded by CYP2E1. Closed in the default model.
- GSH + methylglyoxal -> (R)-S-lactoylglutathione in the cytosol. MAR03853 (EC 4.4.1.5), encoded by GLO1 or GLOD4.
- (R)-S-lactoylglutathione + H2O -> D-lactate + GSH + H+ in the cytosol. MAR03857 (EC 3.1.2.6), encoded by HAGH or HAGHL.
- D-lactate [cytosol] + 2 ferricytochrome C [mitochondria] -> 2 ferrocytochrome C [mitochondria] + 2 H+ [cytosol] + pyruvate [cytosol]. MAR03859 (EC 1.1.2.4), encoded by LDHD or CYB5D1.
- (R)-S-lactoylglutathione + H+ + NADH -> D-lactaldehyde + GSH + NAD+ in the cytosol. MAR08502 (EC 1.1.1.1), encoded by ADHFE1 or ADH6 or ADH1A or ADH7 or ADH1B or ADH5 or ADH4 or ADH1C. Closed in the default model.
- D-lactaldehyde + H2O + NAD+ -> D-lactate + 2 H+ + NADH in the cytosol. MAR08504 (EC 1.2.1.3), encoded by ALDH3A2 or ALDH2 or ALDH1B1 or ALDH9A1 or ALDH7A1.
- D-lactaldehyde + H+ + NADPH -> NADP+ + propane-1,2-diol in the cytosol. MAR08509 (EC 1.1.1.21, 1.1.1.2), encoded by AKR7A2 or AKR1B1 or AKR1A1.
- NAD+ + propane-1,2-diol -> D-lactaldehyde + H+ + NADH in the cytosol. MAR08507, encoded by ADHFE1 or ADH6 or PTGR3 or ADH1A or ADH7 or ADH1B or ADH5 or ADH4 or ADH1C. Closed in the default model.
- NAD+ + propane-1,2-diol -> H+ + lactaldehyde + NADH in the cytosol. MAR08508, encoded by ADHFE1 or ADH6 or PTGR3 or ADH1A or ADH7 or ADH1B or ADH5 or ADH4 or ADH1C.
- H+ + lactaldehyde + NADPH -> NADP+ + propane-1,2-diol in the cytosol. MAR03855 (EC 1.1.1.21), encoded by AKR1B1 or AKR1B10.
- H2O + lactaldehyde + NAD+ -> 2 H+ + L-lactate + NADH in the cytosol. MAR08503 (EC 1.2.1.4, 1.2.1.5), encoded by ALDH3B1 or ALDH3A2 or ALDH3A1 or ALDH3B2 or ALDH9A1 or ALDH7A1 or ALDH1A3. Closed in the default model.
- 2 ferricytochrome C [mitochondria] + L-lactate [cytosol] -> 2 ferrocytochrome C [mitochondria] + 2 H+ [cytosol] + pyruvate [cytosol]. MAR08514 (EC 1.1.2.4), encoded by LDHD or CYB5D1.
- H+ + methylglyoxal + NADH -> lactaldehyde + NAD+ in the cytosol. MAR03854 (EC 1.1.1.21), encoded by AKR1B1 or AKR1B10.
- H+ + methylglyoxal + NADPH -> hydroxyacetone + NADP+ in the cytosol. MAR08497 (EC 1.1.1.21, 1.1.1.2), encoded by AKR7A2 or AKR1B1 or AKR1A1.
- H+ + hydroxyacetone + NADPH -> NADP+ + propane-1,2-diol in the cytosol. MAR08500 (EC 1.1.1.21, 1.1.1.2), encoded by AKR7A2 or AKR1B1 or AKR1A1.
- H+ + methylglyoxal + NADPH -> D-lactaldehyde + NADP+ in the cytosol. MAR08501 (EC 1.1.1.79, 1.1.1.81), encoded by GRHPR.
- H2O + lactaldehyde + NAD+ -> 2 H+ + L-lactate + NADH in the mitochondria. MAR08506 (EC 1.2.1.3), encoded by ALDH3A2 or ALDH2 or ALDH1B1 or ALDH9A1 or ALDH7A1.
- (R)-S-lactoylglutathione + H2O -> D-lactate + GSH + H+ in the mitochondria. MAR08511 (EC 3.1.2.6), encoded by HAGH or HAGHL.
- DHAP -> methylglyoxal + Pi in the cytosol. MAR08516, encoded by AUH.
- GAP -> methylglyoxal + Pi in the cytosol. MAR08517 (EC 4.2.3.3), no gene assigned. Closed in the default model.